Lactobacillus brevis (jmcamza/biotech-strains-gems): genome-scale metabolic model of Levilactobacillus brevis
File Lactobacillus brevis.xml in the GitHub repository jmcamza/biotech-strains-gems.

The model has 1230 reactions, 929 metabolites and 479 genes. Metabolites by compartment: cytosol 644, extracellular space 164, periplasm 121.
The model file names no subsystems; reactions are grouped by the subsystem or pathway that their identifiers have in BiGG, VMH, KEGG or MetaCyc, so a group may be only a fragment of its pathway.

Subsystems (reactions, genes):
- Exchange and demand reactions: 163, 0
- Cell Envelope Biosynthesis: 104, 36
- Glycerophospholipid metabolism: 89, 10
- Transport: 87, 63
- Transport, Inner Membrane: 84, 32
- Nucleotide Salvage Pathway: 83, 42
- Alternate Carbon Metabolism: 71, 61
- Cofactor and Prosthetic Group Biosynthesis: 71, 49
- Transport, Outer Membrane Porin: 42, 0
- Transport, extracellular: 36, 26
- Inorganic Ion Transport and Metabolism: 23, 8
- Purine and Pyrimidine Biosynthesis: 17, 13
- Glycolysis / Gluconeogenesis: 17, 23
- Methionine Metabolism: 13, 6
- Lipids: 12, 2
- Reactions with no subsystem: 12, 7
- Pyruvate metabolism: 11, 10
- Nucleotides and nucleic acids: 10, 3
- Arginine and proline metabolism: 10, 7
- Tyrosine, Tryptophan, and Phenylalanine Metabolism: 10, 2
- Folate Metabolism: 10, 7
- Pentose phosphate pathway: 10, 10
- Membrane Lipid Metabolism: 9, 4
- Cysteine Metabolism: 8, 7
- Carbohydrates and related molecules: 8, 8
- Threonine and Lysine Metabolism: 8, 5
- Cell wall: 8, 10
- Transport, Outer Membrane: 7, 0
- 4 hydroxyphenylacetate catabolism: 6, 3
- Tyrosine metabolism: 6, 1
- Oxidative Phosphorylation: 6, 6
- Sterol Biosynthesis: 6, 3
- Glycine and Serine Metabolism: 6, 5
- Fatty acid synthesis: 6, 0
- Butanoate metabolism: 5, 2
- Murein Recycling: 5, 2
- Alanine and Aspartate Metabolism: 5, 6
- NAD Metabolism: 5, 3
- Aromatic Compounds Degradation, B Ketoadipate pathway: 4, 2
- Fatty Acid Degradation: 4, 1
- Nucleotide Metabolism: 4, 4
- Glycerolipid metabolism: 4, 6
- Methylglyoxal Metabolism: 4, 6
- Starch and sucrose metabolism: 4, 5
- Glycine, serine and threonine metabolism: 4, 0
- Pyrimidine metabolism: 4, 3
- Fatty Acid Metabolism: 4, 0
- Vitamins and Cofactor Biosynthesis: 4, 2
- Anaplerotic Reactions: 4, 4
- Lipopolysaccharide Biosynthesis / Recycling: 4, 0
- Valine, leucine, and isoleucine metabolism: 3, 0
- Secondary transporters: 3, 2
- Citric Acid Cycle: 3, 4
- Membrane bioenergetics: 3, 4
- Folate biosynthesis: 3, 0
- Murein Biosynthesis: 3, 4
- Central Metabolism: 2, 1
- Amino Acid Metabolism: 2, 1
- 1 2 Propanediol Catabolism: 2, 2
- Aromatic Compound degradation: 2, 0
- Purine metabolism: 2, 2
- Riboflavin metabolism: 2, 2
- Polyprenyl Metabolism: 2, 1
- Energy Metabolism: 2, 2
- Galactose metabolism: 2, 2
- Glutamate metabolism: 2, 3
- Glucan Metabolism: 2, 1
- Amino acids and related molecules: 2, 1
- Mannitol Metabolism: 2, 1
- Biomass and maintenance functions: 2, 3
- Gluconeogenesis: 2, 0
- Respiration: 2, 2
- Glycine, serine, alanine, and threonine metabolism: 2, 1
- Xylan Metabolism: 2, 1
- Benzoate degradation: 1, 1
- Carbohydrate Metabolism: 1, 1
- Vitamins & Cofactor Biosynthesis: 1, 1
- Pyruvate Met: 1, 1
- Nucleotides: 1, 1
- Redox Metabolism: 1, 1
- ARG transport: 1, 1
- Nitrogen metabolism: 1, 2
- Cellulose Metabolism: 1, 0
- Alternate Carbon and Nitrogen source, Amines and Polyamines Metabolism: 1, 0
- Other Amino Acid Metabolism: 1, 1
- Phenylacetyl-CoA pathway: 1, 0
- Fatty acid activation: 1, 0
- Phosphate and sulfur: 1, 0
- Teichoic acid biosynthesis: 1, 1
- One carbon pool by folate: 1, 0
- Putative Transporters: 1, 1
- Glyoxylate Metabolism: 1, 1
- Glyoxylate and dicarboxylate metabolism: 1, 1
- Calvin cycle/Pentose phosphate pathway: 1, 0
- Glutathione metabolism: 1, 1
- Laminarine Metabolism: 1, 1
- ATP-driven transport: 1, 1
- Nicotinate and nicotinamide metabolism: 1, 1
- Nitrite metabolism: 1, 1
- Valine, leucine and isoleucine degradation: 1, 0
- TCA cycle: 1, 1
- Phenylalanine metabolism: 1, 0
- Histidine metabolism: 1, 2
- Pyridoxine Metabolism: 1, 0
- Fructose and mannose metabolism: 1, 1
- Cofactor Metabolism: 1, 0
- Glycogen and sucrose metabolism: 1, 1
- Alanine, aspartate and glutamate metabolism: 1, 0
- Lipopolysaccharide biosynthesis: 1, 1
- Thiamine metabolism: 1, 1
- Aminosugar metabolism: 1, 1
- Lysine biosynthesis: 1, 0
- Oxidoreduction of electron transfer metabolites: 1, 0

Biomass reaction Biomass reaction: 0.000223 10-Formyltetrahydrofolate + 0.513689 L-Alanine + 0.000223 S-Adenosyl-L-methionine + 0.295792 L-Arginine + 0.241055 L-Asparagine + 0.241055 L-Aspartate + 54.1248 ATP + 0.005205 Calcium + 0.005205 Chloride + 0.000576 Coenzyme A + 0.0001 Co2+ + 0.133508 CTP + 0.000709 Cu2+ + 0.09158 L-Cysteine + 0.026166 DATP + 0.027017 DCTP + 0.027017 DGTP + 0.026166 DTTP + 0.000223 Flavin adenine dinucleotide oxidized + 0.006715 Fe2+ + 0.007808 Fe3+ + 0.26316 L-Glutamine + 0.26316 L-Glutamate + 0.612638 Glycine + 0.001 Glycerol teichoic acid n45 unlinked unsubstituted + 0.001 Glycerol teichoic acid n45 unlinked D ala substituted + 0.001 Glycerol teichoic acid n45 unlinked glucose substituted + 0.215096 GTP + 48.6015 H2O + 0.094738 L-Histidine + 0.290529 L-Isoleucine + 0.195193 Potassium + 0.450531 L-Leucine + 5e-05 Lipoteichoic acid n24 linked glucose substituted + 5e-05 Lipoteichoic acid n24 linked N acetyl D glucosamine + 5e-05 Lipoteichoic acid n24 linked D alanine substituted + 5e-05 Lipoteichoic acid n24 linked unsubstituted + 0.343161 L-Lysine + 0.153686 L-Methionine + 0.008675 Magnesium + 0.000223 5,10-Methylenetetrahydrofolate + 0.000691 Mn2+ + 0.0001 Menaquinol 8 + 0.001831 Nicotinamide adenine dinucleotide + 0.000447 Nicotinamide adenine dinucleotide phosphate + 0.01 Peptidoglycan subunit of Bacillus subtilis + 0.185265 L-Phenylalanine + 0.221055 L-Proline + 0.000223 Pyridoxal 5'-phosphate + 0.000223 Riboflavin + 0.215792 L-Serine + 0.004338 Sulfate + 0.000223 5,6,7,8-Tetrahydrofolate + 0.000223 Thiamine diphosphate + 0.253687 L-Threonine + 0.056843 L-Tryptophan + 0.137896 L-Tyrosine + 0.144104 UTP + 0.423162 L-Valine + 0.000341 Zinc => 53.95 ADP + 53.95 H+ + 53.9457 Phosphate + 0.773903 Diphosphate